Pathway: Microbial metabolism in diverse environments - Mycolicibacterium frederiksbergense (part 2 of 2)
KEGG pathway mfre01120
Organism: Mycolicibacterium frederiksbergense (Prokaryotes > Bacteria > Actinomycetota > Mycolicibacterium)
Derived from the reference map by orthology, which does not show that the pathway is active here.
Only part of this genome's gene assignments is listed here.

Further reactions
- Uroporphyrinogen III <=> Precorrin 2. 2 S-Adenosyl-L-methionine + Uroporphyrinogen III <=> 2 S-Adenosyl-L-homocysteine + Precorrin 2 (R03194, EC 2.1.1.107). Catalysed by uroporphyrin-III C-methyltransferase / precorrin-2 dehydrogenase / sirohydrochlorin ferrochelatase: cobA (EXE63_03200), cobA (EXE63_08830).
- Precorrin 2 <=> Sirohydrochlorin. Precorrin 2 + NAD+ <=> Sirohydrochlorin + NADH + H+ (R03947, EC 1.3.1.76). Catalysed by uroporphyrin-III C-methyltransferase / precorrin-2 dehydrogenase / sirohydrochlorin ferrochelatase: cobA.
- Isocitrate <=> Glyoxylate. Isocitrate <=> Succinate + Glyoxylate (R00479, EC 4.1.3.1). Catalysed by isocitrate/methylisocitrate lyase: EXE63_27955.
- D-Fructose 6-phosphate <=> D-Erythrose 4-phosphate. D-Fructose 6-phosphate + Orthophosphate <=> Acetyl phosphate + D-Erythrose 4-phosphate + H2O (R00761, EC 4.1.2.22). Catalysed by xylulose-5-phosphate/fructose-6-phosphate phosphoketolase: EXE63_31560.
- D-Fructose 6-phosphate <=> D-Fructose 1,6-bisphosphate. Diphosphate + D-Fructose 6-phosphate <=> Orthophosphate + D-Fructose 1,6-bisphosphate (R00764, EC 2.7.1.90). Catalysed by ATP-dependent phosphofructokinase / diphosphate-dependent phosphofructokinase: EXE63_04210.
- 3,4-Dihydroxybenzoate <=> 3-Carboxy-cis,cis-muconate. 3,4-Dihydroxybenzoate + Oxygen <=> 3-Carboxy-cis,cis-muconate (R01631, EC 1.13.11.3). Catalysed by protocatechuate 3,4-dioxygenase, beta subunit: pcaH (EXE63_02050), pcaH (EXE63_02280), pcaH (EXE63_06630).
- Formaldehyde <=> Formate. Formaldehyde + NAD+ + H2O <=> Formate + NADH + H+ (R00604, EC 1.2.1.46). Catalysed by glutathione-independent formaldehyde dehydrogenase: fdhA (EXE63_14815).
- Formaldehyde <=> Formate. 2 Formaldehyde + H2O <=> Formate + Methanol (R00614, EC 1.2.98.1). Catalysed by formaldehyde dismutase / methanol dehydrogenase: mdo (EXE63_17445).
- Methylamine <=> N-Methyl-L-glutamate. Methylamine + L-Glutamate <=> Ammonia + N-Methyl-L-glutamate (R01586, EC 2.1.1.21). Catalysed by methylamine---glutamate N-methyltransferase subunit A: EXE63_17340.
- D-Gluconic acid <=> 6-Phospho-D-gluconate. ATP + D-Gluconic acid <=> ADP + 6-Phospho-D-gluconate (R01737, EC 2.7.1.12). Catalysed by gluconokinase: EXE63_27560.
- L-Aspartate 4-semialdehyde <=> (2S,4S)-4-Hydroxy-2,3,4,5-tetrahydrodipicolinate. L-Aspartate 4-semialdehyde + Pyruvate <=> (2S,4S)-4-Hydroxy-2,3,4,5-tetrahydrodipicolinate + H2O (R10147, EC 4.3.3.7). Catalysed by 4-hydroxy-tetrahydrodipicolinate synthase: dapA (EXE63_32205).
- Ectoine <=> 5-Hydroxyectoine. Ectoine + 2-Oxoglutarate + Oxygen <=> 5-Hydroxyectoine + Succinate + CO2 (R08050, EC 1.14.11.55). Catalysed by ectoine hydroxylase: thpD (EXE63_29705).
- Xanthine <=> Urate. Xanthine + NAD+ + H2O <=> Urate + NADH + H+ (R02103, EC 1.17.1.4). Catalysed by xanthine dehydrogenase YagR molybdenum-binding subunit: EXE63_04450, EXE63_05240.
- 5-Hydroxyisourate <=> 5-Hydroxy-2-oxo-4-ureido-2,5-dihydro-1H-imidazole-5-carboxylate. 5-Hydroxyisourate + H2O <=> 5-Hydroxy-2-oxo-4-ureido-2,5-dihydro-1H-imidazole-5-carboxylate (R06601, EC 3.5.2.17). Catalysed by 5-hydroxyisourate hydrolase: uraH (EXE63_18840).
- (S)-Allantoin <=> Allantoate. (S)-Allantoin + H2O <=> Allantoate (R02425, EC 3.5.2.5). Catalysed by allantoinase: puuE (EXE63_19945).
- Ammonia <=> L-Glutamine. ATP + L-Glutamate + Ammonia <=> ADP + Orthophosphate + L-Glutamine (R00253, EC 6.3.1.2). Catalysed by glutamine synthetase: EXE63_25110.
- Urate <=> 5-Hydroxyisourate. Urate + NADH + H+ + Oxygen <=> 5-Hydroxyisourate + NAD+ + H2O (R09514, EC 1.14.13.113). Catalysed by FAD-dependent urate hydroxylase: hpxO (EXE63_18835).
- Acrylic acid <=> Acrylamide. Acrylic acid + Ammonia <=> Acrylamide + H2O (R05551, EC 3.5.1.4). Catalysed by amidase: EXE63_12485.
- Acrylamide <=> Acrylonitrile. Acrylamide <=> Acrylonitrile + H2O (R05379, EC 4.2.1.84). Catalysed by nitrile hydratase subunit alpha: nthA (EXE63_11760), nthA (EXE63_15600); nitrile hydratase subunit beta: nthB (EXE63_11765), nthB (EXE63_15595).
- O-Succinyl-L-homoserine + Hydrogen sulfide <=> L-Homocysteine + Succinate (R01288, EC 2.5.1.-). Catalysed by O-succinylhomoserine sulfhydrylase: EXE63_11495.
- 3-Oxoadipate <=> 3-Oxoadipyl-CoA. Succinyl-CoA + 3-Oxoadipate <=> Succinate + 3-Oxoadipyl-CoA (R02990, EC 2.8.3.6). Catalysed by 3-oxoadipate CoA-transferase, beta subunit: EXE63_02255.
- Thiosulfate <=> Sulfite. Thiosulfate + Cyanide ion <=> Sulfite + Thiocyanate (R01931, EC 2.8.1.1). Catalysed by thiosulfate/3-mercaptopyruvate sulfurtransferase: EXE63_07840, EXE63_12410.
- Parapyruvate <=> Pyruvate. Parapyruvate <=> 2 Pyruvate (R00008, EC 4.1.3.17). Catalysed by 4-hydroxy-4-methyl-2-oxoglutarate aldolase: ligK (EXE63_02965).
- 4-Carboxy-4-hydroxy-2-oxoadipate <=> Pyruvate + Oxaloacetate. 4-Carboxy-4-hydroxy-2-oxoadipate <=> Oxaloacetate + Pyruvate (R00350, EC 4.1.3.17). Catalysed by 4-hydroxy-4-methyl-2-oxoglutarate aldolase: ligK.
- O-Phospho-L-serine <=> L-Serine. O-Phospho-L-serine + H2O <=> L-Serine + Orthophosphate (R00582, EC 3.1.3.3). Catalysed by phosphoserine phosphatase: serB (EXE63_04405).
- D-Fructose 1-phosphate <=> Glycerone phosphate. D-Fructose 1-phosphate <=> Glycerone phosphate + D-Glyceraldehyde (R02568, EC 4.1.2.13). Catalysed by fructose-bisphosphate aldolase, class II: fbaA.
- alpha-D-Glucose <=> beta-D-Glucose (R01602, EC 5.1.3.3). Catalysed by aldose 1-epimerase: EXE63_11675.
- Butanal <=> Butanoyl-CoA. Butanal + CoA + NAD+ <=> Butanoyl-CoA + NADH + H+ (R01172, EC 1.2.1.10). Catalysed by acetaldehyde dehydrogenase: EXE63_18995.
- myo-Inositol <=> 2,4,6/3,5-Pentahydroxycyclohexanone. myo-Inositol + NAD+ <=> 2,4,6/3,5-Pentahydroxycyclohexanone + NADH + H+ (R01183, EC 1.1.1.18). Catalysed by myo-inositol 2-dehydrogenase / D-chiro-inositol 1-dehydrogenase: EXE63_25175.
- 2-Deoxy-5-keto-D-gluconic acid <=> 2-Deoxy-5-keto-D-gluconic acid 6-phosphate. 2-Deoxy-5-keto-D-gluconic acid + ATP <=> 2-Deoxy-5-keto-D-gluconic acid 6-phosphate + ADP (R05661, EC 2.7.1.92). Catalysed by 5-dehydro-2-deoxygluconokinase: iolC (EXE63_25160).
- Benzoyl phosphate <=> Benzoate. Benzoyl phosphate + H2O <=> Benzoate + Orthophosphate (R01421, EC 3.6.1.7). Catalysed by acylphosphatase: EXE63_03820.
- Pyridoxamine <=> Pyridoxal. Pyridoxamine + H2O + Oxygen <=> Pyridoxal + Ammonia + Hydrogen peroxide (R01710, EC 1.4.3.5). Catalysed by pyridoxamine 5'-phosphate oxidase: pdxH (EXE63_20460).
- Pyridoxine <=> Pyridoxal. Pyridoxine + Oxygen <=> Pyridoxal + Hydrogen peroxide (R01711, EC 1.4.3.5). Catalysed by pyridoxamine 5'-phosphate oxidase: pdxH.
- L-Homoserine <=> O-Phospho-L-homoserine. ATP + L-Homoserine <=> ADP + O-Phospho-L-homoserine (R01771, EC 2.7.1.39). Catalysed by homoserine kinase: EXE63_23630.
- L-Homoserine <=> O-Succinyl-L-homoserine. Succinyl-CoA + L-Homoserine <=> CoA + O-Succinyl-L-homoserine (R01777, EC 2.3.1.46). Catalysed by homoserine O-acetyltransferase/O-succinyltransferase: EXE63_08350, EXE63_19015.
- Androstenedione <=> Androsta-1,4-diene-3,17-dione. Androstenedione + Acceptor <=> Androsta-1,4-diene-3,17-dione + Reduced acceptor (R09884, EC 1.3.99.4). Catalysed by 3-oxosteroid 1-dehydrogenase: EXE63_24140.
- L-Rhamnose <=> L-Rhamnulose (R02437, EC 5.3.1.14). Catalysed by L-rhamnose isomerase / sugar isomerase: rhaI (EXE63_12460).
- LL-2,6-Diaminoheptanedioate <=> meso-2,6-Diaminoheptanedioate (R02735, EC 5.1.1.7). Catalysed by diaminopimelate epimerase: EXE63_32055.
- meso-2,6-Diaminoheptanedioate <=> L-Lysine. meso-2,6-Diaminoheptanedioate <=> L-Lysine + CO2 (R00451, EC 4.1.1.20). Catalysed by diaminopimelate decarboxylase: lysA (EXE63_23615).
- 2-Carboxy-2,5-dihydro-5-oxofuran-2-acetate <=> 2-Oxo-2,3-dihydrofuran-5-acetate. 2-Carboxy-2,5-dihydro-5-oxofuran-2-acetate <=> 2-Oxo-2,3-dihydrofuran-5-acetate + CO2 (R03470, EC 4.1.1.44). Catalysed by 4-carboxymuconolactone decarboxylase: EXE63_19470, EXE63_28020.
- D-Allose 6-phosphate <=> D-Allulose 6-phosphate (R09030, EC 5.3.1.6). Catalysed by ribose 5-phosphate isomerase B: EXE63_25030.
- (2E)-5-Methylhexa-2,4-dienoyl-CoA <=> 3-Hydroxy-5-methylhex-4-enoyl-CoA. (2E)-5-Methylhexa-2,4-dienoyl-CoA + H2O <=> 3-Hydroxy-5-methylhex-4-enoyl-CoA (R08093, EC 4.2.1.17). Catalysed by enoyl-CoA hydratase: EXE63_24785, EXE63_30490.
- Protoanemonin <=> cis-Acetylacrylate. Protoanemonin + H2O <=> cis-Acetylacrylate (R05510, EC 3.1.1.45). Catalysed by carboxymethylenebutenolidase: EXE63_03650, EXE63_05060.
- 2,3,4,5-Tetrahydrodipicolinate <=> N-Succinyl-2-L-amino-6-oxoheptanedioate. Succinyl-CoA + 2,3,4,5-Tetrahydrodipicolinate + H2O <=> CoA + N-Succinyl-2-L-amino-6-oxoheptanedioate (R04365, EC 2.3.1.117). Catalysed by 2,3,4,5-tetrahydropyridine-2,6-dicarboxylate N-succinyltransferase: dapD (EXE63_22980).
- N-Succinyl-LL-2,6-diaminoheptanedioate <=> N-Succinyl-2-L-amino-6-oxoheptanedioate. N-Succinyl-LL-2,6-diaminoheptanedioate + 2-Oxoglutarate <=> N-Succinyl-2-L-amino-6-oxoheptanedioate + L-Glutamate (R04475, EC 2.6.1.17). Catalysed by acetylornithine/N-succinyldiaminopimelate aminotransferase: EXE63_27600.
- cis-4-Carboxymethylenebut-2-en-4-olide <=> 2-Maleylacetate. cis-4-Carboxymethylenebut-2-en-4-olide + H2O <=> 2-Maleylacetate (R03893, EC 3.1.1.45). Catalysed by carboxymethylenebutenolidase: EXE63_03650, EXE63_05060.
- 1,2-Dichloroethane <=> 2-Chloroethanol. 1,2-Dichloroethane + H2O <=> 2-Chloroethanol + Hydrochloric acid (R05284, EC 3.8.1.5). Catalysed by haloalkane dehalogenase: EXE63_15285, EXE63_32245.
- Chloroacetaldehyde <=> Chloroacetic acid. Chloroacetaldehyde + NAD+ + H2O <=> Chloroacetic acid + NADH + H+ (R05286, EC 1.2.1.3). Catalysed by aldehyde dehydrogenase (NAD+): EXE63_03450, EXE63_13610, EXE63_15890, EXE63_19455, EXE63_29450.
- trans-1,3-Dichloropropene <=> trans-3-Chloro-2-propene-1-ol. trans-1,3-Dichloropropene + H2O <=> trans-3-Chloro-2-propene-1-ol + Hydrochloric acid (R05367, EC 3.8.1.5). Catalysed by haloalkane dehalogenase: EXE63_15285, EXE63_32245.
- trans-3-Chloroallyl aldehyde <=> trans-3-Chloroacrylic acid. trans-3-Chloroallyl aldehyde + H2O <=> trans-3-Chloroacrylic acid + 2 H+ (R05237, EC 1.2.1.3). Catalysed by aldehyde dehydrogenase (NAD+): EXE63_03450, EXE63_13610, EXE63_15890, EXE63_19455, EXE63_29450.
- cis-1,3-Dichloropropene <=> cis-3-Chloro-2-propene-1-ol. cis-1,3-Dichloropropene + H2O <=> cis-3-Chloro-2-propene-1-ol + Hydrochloric acid (R05368, EC 3.8.1.5). Catalysed by haloalkane dehalogenase: EXE63_15285, EXE63_32245.
- cis-3-Chloroallyl aldehyde <=> cis-3-Chloroacrylic acid. cis-3-Chloroallyl aldehyde + H2O <=> cis-3-Chloroacrylic acid + 2 H+ (R05238, EC 1.2.1.3). Catalysed by aldehyde dehydrogenase (NAD+): EXE63_03450, EXE63_13610, EXE63_15890, EXE63_19455, EXE63_29450.
- 1,3,4,6-Tetrachloro-1,4-cyclohexadiene <=> 2,4,5-Trichloro-2,5-cyclohexadiene-1-ol. 1,3,4,6-Tetrachloro-1,4-cyclohexadiene + H2O <=> 2,4,5-Trichloro-2,5-cyclohexadiene-1-ol + Hydrochloric acid (R05369, EC 3.8.1.5). Catalysed by haloalkane dehalogenase: EXE63_15285, EXE63_32245.
- 2,4,5-Trichloro-2,5-cyclohexadiene-1-ol <=> 2,5-Dichloro-2,5-cyclohexadiene-1,4-diol. 2,4,5-Trichloro-2,5-cyclohexadiene-1-ol + H2O <=> 2,5-Dichloro-2,5-cyclohexadiene-1,4-diol + Hydrochloric acid (R05370, EC 3.8.1.5). Catalysed by haloalkane dehalogenase: EXE63_15285, EXE63_32245.
- Fluorene <=> Fluoren-9-ol. Fluorene + Oxygen + NADH + H+ <=> Fluoren-9-ol + NAD+ + H2O (R05422, EC 1.14.12.-). Catalysed by dibenzofuran dioxygenase subunit beta: EXE63_01920.
- Fluoren-9-one <=> 1-Hydro-1,1a-dihydroxy-9-fluorenone. Fluoren-9-one + Oxygen + H+ + NADH <=> 1-Hydro-1,1a-dihydroxy-9-fluorenone + NAD+ (R07799, EC 1.14.12.-). Catalysed by dibenzofuran dioxygenase subunit beta: EXE63_01920.
- 3-(2,3-Dihydroxyphenyl)propanoate <=> 2-Hydroxy-6-oxonona-2,4-diene-1,9-dioate. 3-(2,3-Dihydroxyphenyl)propanoate + Oxygen <=> 2-Hydroxy-6-oxonona-2,4-diene-1,9-dioate (R04376, EC 1.13.11.16). Catalysed by 2,3-dihydroxyphenylpropionate 1,2-dioxygenase: EXE63_24135.
- Phenylpropanoate <=> cis-3-(Carboxy-ethyl)-3,5-cyclo-hexadiene-1,2-diol. Phenylpropanoate + Oxygen + NADH + H+ <=> cis-3-(Carboxy-ethyl)-3,5-cyclo-hexadiene-1,2-diol + NAD+ (R06782, EC 1.14.12.19). Catalysed by 3-phenylpropionate/trans-cinnamate dioxygenase ferredoxin component: EXE63_01910.
- Dibenzofuran <=> 2,2',3-Trihydroxybiphenyl. Dibenzofuran + Oxygen + NADH + H+ <=> 2,2',3-Trihydroxybiphenyl + NAD+ (R05434, EC 1.14.12.-). Catalysed by dibenzofuran dioxygenase subunit beta: EXE63_01920.
- Dibenzo-p-dioxin <=> 2,2',3-Trihydroxydiphenylether. Dibenzo-p-dioxin + Oxygen + NADH + H+ <=> 2,2',3-Trihydroxydiphenylether + NAD+ (R05439, EC 1.14.12.-). Catalysed by dibenzofuran dioxygenase subunit beta: EXE63_01920.
- cis-2-Chloro-4-carboxymethylenebut-2-en-1,4-olide <=> 2-Chloromaleylacetate. cis-2-Chloro-4-carboxymethylenebut-2-en-1,4-olide + H2O <=> 2-Chloromaleylacetate (R05511, EC 3.1.1.45). Catalysed by carboxymethylenebutenolidase: EXE63_03650, EXE63_05060.
- trans-4-Carboxymethylenebut-2-en-4-olide <=> 2-Maleylacetate. trans-4-Carboxymethylenebut-2-en-4-olide + H2O <=> 2-Maleylacetate (R06838, EC 3.1.1.45). Catalysed by carboxymethylenebutenolidase: EXE63_03650, EXE63_05060.
- Limonene-1,2-epoxide <=> Limonene-1,2-diol. Limonene-1,2-epoxide + H2O <=> Limonene-1,2-diol (R05784, EC 3.3.2.8). Catalysed by limonene-1,2-epoxide hydrolase: EXE63_32140.
- 2,5-Dichloro-carboxymethylenebut-2-en-4-olide <=> 2,5-Dichloro-4-oxohex-2-enedioate. 2,5-Dichloro-carboxymethylenebut-2-en-4-olide + H2O <=> 2,5-Dichloro-4-oxohex-2-enedioate (R06835, EC 3.1.1.45). Catalysed by carboxymethylenebutenolidase: EXE63_03650, EXE63_05060.
- Phenylacetonitrile <=> 2-Phenylacetamide. Phenylacetonitrile + H2O <=> 2-Phenylacetamide (R07854, EC 4.2.1.84). Catalysed by nitrile hydratase subunit alpha: nthA; nitrile hydratase subunit beta: nthB.
- 2-Phenylacetamide <=> Phenylacetic acid. 2-Phenylacetamide + H2O <=> Phenylacetic acid + Ammonia (R02540, EC 3.5.1.4). Catalysed by amidase: EXE63_12485.
- beta-1,2,3,4,5,6-Hexachlorocyclohexane <=> beta-2,3,4,5,6-Pentachlorocyclohexanol. beta-1,2,3,4,5,6-Hexachlorocyclohexane + H2O <=> beta-2,3,4,5,6-Pentachlorocyclohexanol + Hydrochloric acid (R07669, EC 3.8.1.5). Catalysed by haloalkane dehalogenase: EXE63_15285, EXE63_32245.
- beta-2,3,4,5,6-Pentachlorocyclohexanol <=> beta-2,3,5,6-Tetrachloro-1,4-cyclohexanediol. beta-2,3,4,5,6-Pentachlorocyclohexanol + H2O <=> beta-2,3,5,6-Tetrachloro-1,4-cyclohexanediol + Hydrochloric acid (R07670, EC 3.8.1.5). Catalysed by haloalkane dehalogenase: EXE63_15285, EXE63_32245.
- Bromoxynil <=> 3,5-Dibromo-4-hydroxybenzamide. Bromoxynil + H2O <=> 3,5-Dibromo-4-hydroxybenzamide (R07780, EC 4.2.1.84). Catalysed by nitrile hydratase subunit alpha: nthA; nitrile hydratase subunit beta: nthB.
- Thiobenzamide <=> Thiobenzamide S-oxide. Thiobenzamide + Oxygen + NADPH + H+ <=> Thiobenzamide S-oxide + NADP+ + H2O (R07836, EC 1.14.13.-). Catalysed by monooxygenase: EXE63_16455, EXE63_22695.
- Thiobenzamide S-oxide <=> Thiobenzamide S,S-dioxide. Thiobenzamide S-oxide + NADPH + H+ + Oxygen <=> Thiobenzamide S,S-dioxide + NADP+ + H2O (R07837, EC 1.14.13.-). Catalysed by monooxygenase: EXE63_16455, EXE63_22695.
- Benzonitrile <=> Benzamide. Benzonitrile + H2O <=> Benzamide (R05596, EC 4.2.1.84). Catalysed by nitrile hydratase subunit alpha: nthA; nitrile hydratase subunit beta: nthB.
- Benzamide <=> Benzoate. Benzamide + H2O <=> Benzoate + Ammonia (R05590, EC 3.5.1.4). Catalysed by amidase: EXE63_12485.
- Links (R)-(+)-Citronellal and Citronellate. (R)-(+)-Citronellal + NAD+ + H2O <=> Citronellate + NADH + H+ (R08087, EC 1.2.1.-). Catalysed by citronellol/citronellal dehydrogenase: EXE63_24045.
- Links (S)-(-)-Citronellal and Citronellate. (S)-(-)-Citronellal + NAD+ + H2O <=> Citronellate + NADH + H+ (R08096, EC 1.2.1.-). Catalysed by citronellol/citronellal dehydrogenase: EXE63_24045.
- 5-Fluoromuconolactone <=> 2-Maleylacetate. 5-Fluoromuconolactone + H2O <=> 2-Maleylacetate + Hydrofluoric acid (R08120, EC 3.1.1.45). Catalysed by carboxymethylenebutenolidase: EXE63_03650, EXE63_05060.
- 4-Fluoromuconolactone <=> 2-Maleylacetate. 4-Fluoromuconolactone + H2O <=> 2-Maleylacetate + Hydrofluoric acid (R08121, EC 3.1.1.45). Catalysed by carboxymethylenebutenolidase: EXE63_03650, EXE63_05060.
- 2,3,5-Trichlorodienelactone <=> 2,3,5-Trichloromaleylacetate. 2,3,5-Trichlorodienelactone + H2O <=> 2,3,5-Trichloromaleylacetate (R09136, EC 3.1.1.45). Catalysed by carboxymethylenebutenolidase: EXE63_03650, EXE63_05060.
- 3-Chloro-2-methyldienelactone <=> 3-Chloro-2-methylmaleylacetate. 3-Chloro-2-methyldienelactone + H2O <=> 3-Chloro-2-methylmaleylacetate (R09220, EC 3.1.1.45). Catalysed by carboxymethylenebutenolidase: EXE63_03650, EXE63_05060.
- 2-Chloro-5-methyl-cis-dienelactone <=> 2-Chloro-5-methylmaleylacetate. 2-Chloro-5-methyl-cis-dienelactone + H2O <=> 2-Chloro-5-methylmaleylacetate (R09222, EC 3.1.1.45). Catalysed by carboxymethylenebutenolidase: EXE63_03650, EXE63_05060.
- (4S)-Limonene-1,2-epoxide <=> (1R,2R,4S)-Limonene-1,2-diol. (4S)-Limonene-1,2-epoxide + H2O <=> (1R,2R,4S)-Limonene-1,2-diol (R09387, EC 3.3.2.8). Catalysed by limonene-1,2-epoxide hydrolase: EXE63_32140.
- 1D-chiro-Inositol <=> 1-Keto-D-chiro-inositol. 1D-chiro-Inositol + NAD+ <=> 1-Keto-D-chiro-inositol + NADH + H+ (R09951, EC 1.1.1.369). Catalysed by myo-inositol 2-dehydrogenase / D-chiro-inositol 1-dehydrogenase: EXE63_25175.
- Links beta-Citronellol and (R)-(+)-Citronellal. beta-Citronellol + NAD+ <=> (R)-(+)-Citronellal + NADH + H+ (R10125, EC 1.1.1.-). Catalysed by citronellol/citronellal dehydrogenase: EXE63_24045.
- Links (-)-Citronellol and (S)-(-)-Citronellal. (-)-Citronellol + NAD+ <=> (S)-(-)-Citronellal + NADH + H+ (R10126, EC 1.1.1.-). Catalysed by citronellol/citronellal dehydrogenase: EXE63_24045.

Other genes on the map
- sfnG (EXE63_21105): dimethylsulfone monooxygenase [K17228; EC 1.14.14.35]
- EXE63_18760: acyl-CoA dehydrogenase [K28221; EC 1.3.99.-]

Modules complete in this genome
- Ectoine biosynthesis, aspartate => ectoine (M00033)
- Pentose phosphate pathway, non-oxidative phase, fructose-6P => ribose-5P (M00007)
- Assimilatory sulfate reduction, sulfate => H2S (M00176)
- Trans-cinnamate degradation, trans-cinnamate => acetyl-CoA (M00545)
- Dissimilatory nitrate reduction, nitrate => ammonia (M00530)
- Phosphate acetyltransferase-acetate kinase pathway, acetyl-CoA => acetate (M00579)
- Phthalate degradation, phthalate => protocatechuate (M00636)
